AGORA2 Bacillus cereus m1550: Xenobiotics metabolism
Organism: Bacillus cereus m1550
42 reactions and 53 genes.

- Aldophosphamide + H+ + NADH ⇌ Alcophosphamide + NAD+ in the cytosol. alcophosphamide:NAD+ oxidoreductase, encoded by WP_001158672.1 or WP_000901743.1 or BCERE0011_RS20770 or BCERE0011_RS26865 or WP_000438851.1 or BCERE0011_RS10500 or WP_000645269.1 or WP_000644506.1.
- 1,4-Benzenedicarboxylic acid + H+ + NADH + O2 → (3S,4R)-3,4-Dihydroxycyclohexa-1,5-diene-1,4-dicarboxylate + NAD+ in the cytosol. benzene-1,4-dicarboxylate, NADH:oxygen oxidoreductase, encoded by WP_000947315.1.
- H2O + NAD+ + o-Formylbenzoic acid ⇌ 2 H+ + NADH + Phthalate in the cytosol. 2-carboxybenzaldehyde dehydrogenase, encoded by BCERE0011_RS18660 or WP_000414846.1 or WP_000591709.1 or BCERE0011_RS11905.
- Cycloeucalenol ⇌ Obtusifoliol in the cytosol. Cycloeucalenol lyase (cyclopropane-decyclizing), encoded by WP_000216673.1.
- Cyclohexylamine + H2O + O2 → Cyclohexanone + Hydrogen peroxide + Ammonium in the cytosol. Cyclohexylamine:oxygen oxidoreductase (deaminating), encoded by WP_001138531.1 or BCERE0011_RS21295.
- 6-Oxohexanoate + H+ ⇌ Cyclohexan-1,2-dione + H2O in the cytosol. cyclohexane-1,2-dione acylhydrolase (decyclizing), encoded by WP_000674004.1 or BCERE0011_RS01135.
- Acetyl-CoA + Chloramphenicol ⇌ Chloramphenicol 3-acetate + CoA in the cytosol. Acetyl-CoA:chloramphenicol O3-acetyltransferase, encoded by BCERE0011_RS22730 or WP_001167622.1.
- cis-3-Chloro-2-propene-1-ol + NAD+ ⇌ cis-3-Chloroallyl aldehyde + H+ + NADH in the cytosol. cis-3-Chloro-2-propene-1-ol:NAD+ oxidoreductase, encoded by WP_000644506.1 or WP_000645269.1 or BCERE0011_RS10500 or WP_001158672.1 or BCERE0011_RS26865 or WP_000438851.1 or WP_000901743.1 or BCERE0011_RS20770.
- Cyclopropylmelamine + H2O + H+ ⇌ N-Cyclopropylammeline + Ammonium in the cytosol. Cyromazine hydrolase, encoded by BCERE0011_RS20985.
- N-Cyclopropylammeline + H2O + H+ ⇌ N-Cyclopropylammelide + Ammonium in the cytosol. N-Cyclopropylammeline Hydrolase, encoded by BCERE0011_RS20985.
- N-Cyclopropylammelide + H2O + H+ ⇌ Cyanuric acid + Cyclopropylamine in the cytosol. N-Cyclopropylammelide Hydrolase, encoded by BCERE0011_RS20985.
- Cephalosporin C + H2O ⇌ Acetate + Deacetylcephalosporin C + H+ in the cytosol. Cephalosporin-C acetylhdrolase, encoded by WP_000758814.1.
- 3,4-Dichloroaniline + Malonyl-CoA ⇌ N-(3,4-Dichlorophenyl)-malonamate + CoA in the cytosol. Malonyl-CoA:3,4-dichloroaniline N-malonyltransferase, encoded by BCERE0011_RS12730 or BCERE0011_RS16790 or WP_000129197.1.
- Dichloromethane + H2O ⇌ 2 Hydrochloric Acid + formaldehyde in the cytosol. Dichloromethane chloride-lyase (chloride-hydrolysing), encoded by BCERE0011_RS05520.
- formaldehyde + Mycothiol + NAD+ ⇌ H+ + NADH + S-Formylmycothiol in the cytosol. formaldehyde:NAD+ oxidoreductase (mycothiol-formylating), encoded by BCERE0011_RS18660 or WP_000414846.1 or WP_000591709.1 or BCERE0011_RS11905.
- 5,6-Dihydro-5-fluorouracil + H2O ⇌ alpha-Fluoro-beta-ureidopropionic acid + H+ in the cytosol. 5,6-dihydro-5-fluorouracil amidohydrolase, encoded by BCERE0011_RS16095 or BCERE0011_RS10650 or BCERE0011_RS12745.
- 5-Deoxy-5-fluorocytidine + H2O + H+ ⇌ 5-Deoxy-5-fluorouridine + Ammonium in the cytosol. 5-deoxy-5-fluorocytidine aminohydrolase, encoded by BCERE0011_RS20040.
- S-Adenosyl-L-homocysteine + Erythromycin B + H+ ⇌ S-Adenosyl-L-methionine + Erythromycin D in the cytosol. S-adenosyl-L-methionine:erythromycin-D 3-O-methyltransferase, encoded by BCERE0011_RS05655 or WP_000444381.1.
- S-Adenosyl-L-homocysteine + Erythromycin A + H+ ⇌ S-Adenosyl-L-methionine + Erythromycin C in the cytosol. S-adenosyl-L-methionine:erythromycin-C 3-O-methyltransferase, encoded by BCERE0011_RS05655 or WP_000444381.1.
- 5-Fluorodeoxyuridine + ATP ⇌ 5-Fluorodeoxyuridine monophosphate + ADP in the cytosol. ATP:5-fluorodeoxyuridine 5-phosphotransferase, encoded by WP_000380499.1.
- 5-Fluorouracil + H+ + 5-Phospho-alpha-D-ribose 1-diphosphate ⇌ 5-Fluorouridine monophosphate + Diphosphate in the cytosol. 5-fluorouridine monophosphate:diphosphate phospho-alpha-D-ribosyl-transferase, encoded by BCERE0011_RS01865 or WP_000879025.1.
- ATP + Guanidinoethyl methyl phosphate ⇌ ADP + H+ + N-Phosphoguanidinoethyl methyl phosphate in the cytosol. ATP:guanidinoethyyl-methyl-phosphate phosphotransferase, encoded by BCERE0011_RS19640.
- H2O + 2-(2-Hydroxyphenyl)benzenesulfinate ⇌ 2-Hydroxybiphenyl + H+ + Sulfite in the cytosol. 2-hydroxybiphenyl-2-sulfinate sulfohydrolase, encoded by BCERE0011_RS19530 or WP_001044711.1 or WP_002024749.1.
- Chloral Hydrate + H+ + NADH → Trichloroethanol + H2O + NAD+ in the cytosol. Trichloroethanol:NAD+ Oxidoreductase (EC 1.1.1.1), encoded by WP_000644506.1 or WP_000645269.1 or BCERE0011_RS10500 or WP_001158672.1 or BCERE0011_RS26865 or WP_000438851.1 or WP_000901743.1 or BCERE0011_RS20770. KEGG R07105.
- 2-Hydroxy-4-hydroxymethyl-benzaldehyde + H2O + NAD+ ⇌ 4-Hydroxymethylsalicylate + 2 H+ + NADH in the cytosol. 4-Hydroxymethylsalicylaldehyde: NAD+ Oxidoreductase, encoded by WP_000414846.1 or WP_000591709.1 or BCERE0011_RS11905 or BCERE0011_RS18660.
- 1-Hydroxy-2-naphthaldehyde + H2O + NAD+ ⇌ 1-Hydroxy-2-naphthoate + 2 H+ + NADH in the cytosol. 1-Hydroxy-2-naphthaldehyde: NAD+ Oxidoreductase, encoded by WP_000591709.1 or WP_000414846.1 or BCERE0011_RS11905 or BCERE0011_RS18660.
- 4-Hydroxy-5-phenyltetrahydro-1,3-oxazin-2-one + NAD+ ⇌ 5-Phenyl-1,3-oxazinane-2,4-dione + H+ + NADH in the cytosol. 4-hydroxy-5-phenyltetrahydro-1,3-oxazin-2-one:NAD+ oxidoreductase, encoded by WP_000644506.1 or BCERE0011_RS10500 or WP_000645269.1 or WP_000901743.1 or BCERE0011_RS20770 or BCERE0011_RS26865 or WP_000438851.1 or WP_001158672.1.
- Isopenicillin N ⇌ Penicillin N in the cytosol. Isopenicillin N epimerase?è, encoded by WP_001025560.1 or WP_000868682.1.
- ATP + Deoxy-5-methylcytidylate ⇌ 5-Methyldeoxycytidine diphosphate + ADP in the cytosol. ATP:5-methyldeoxycytidine-5-phosphate phosphotransferase, encoded by WP_001248059.1 or WP_000042668.1.
- H2O + 2-Hydroxy-3-methylbenzaldehyde + NAD+ ⇌ 3-Methylsalicylate + 2 H+ + NADH in the cytosol. 3-Methylsalicylaldehyde: NAD+ Oxidoreductase, encoded by BCERE0011_RS18660 or WP_000414846.1 or WP_000591709.1 or BCERE0011_RS11905.
- Thiopurine + 2 H2O + 2 O2 → 6-Thiourate + 2 Hydrogen peroxide in the cytosol. 6-mercaptopurin:oxygen oxidoreductase, encoded by WP_000940063.1.
- 1-Naphthaldehyde + H2O + NAD+ ⇌ alpha-Naphthoic acid + 2 H+ + NADH in the cytosol. 1-Naphthaldehyde: NAD+ Oxidoreductase, encoded by WP_000414846.1 or WP_000591709.1 or BCERE0011_RS11905 or BCERE0011_RS18660.
- 2-Naphthaldehyde + H2O + NAD+ ⇌ beta-Naphthoic acid + 2 H+ + NADH in the cytosol. 2-Naphthaldehyde: NAD+ Oxidoreductase, encoded by BCERE0011_RS18660 or WP_000591709.1 or WP_000414846.1 or BCERE0011_RS11905.
- H2O + Penicillin ⇌ H+ + Penicilloic acid in the cytosol. Penicillin hydrolase, encoded by BCERE0011_RS16095 or BCERE0011_RS10650 or BCERE0011_RS12745.
- H2O + Penicillin G → Benzylpenicilloic acid + H+ in the cytosol. Penicillin G Hydrolase, encoded by BCERE0011_RS12745 or BCERE0011_RS10650 or BCERE0011_RS16095.
- H2O + Paraoxon ⇌ 4-nitrophenolate + Diethylphosphoric acid + H+ in the cytosol. Paraoxon Hydrolase, encoded by BCERE0011_RS06235 or WP_000687385.1.
- H2O + Parathion ⇌ 4-nitrophenolate + Diethylthiophosphoric acid + H+ in the cytosol. Parathion Hydrolase, encoded by BCERE0011_RS06235 or WP_000687385.1.
- 2-Phenyl-1,3-propanediol monocarbamate + NAD+ ⇌ 3-Carbamoyl-2-phenylpropionaldehyde + H+ + NADH in the cytosol. 2-phenyl-1,3-propanediol monocarbamate:NAD+ oxidoreductase, encoded by WP_000644506.1 or BCERE0011_RS10500 or WP_000645269.1 or WP_000901743.1 or BCERE0011_RS20770 or WP_000438851.1 or BCERE0011_RS26865 or WP_001158672.1.
- ATP + Streptomycin ⇌ ADP + Streptomycin 6-phosphate in the cytosol. ATP:streptomycin 6-phosphotransferase, encoded by BCERE0011_RS00050 or BCERE0011_RS00045.
- NAD+ + trans-3-Chloro-2-propene-1-ol ⇌ H+ + NADH + trans-3-Chloroallyl aldehyde in the cytosol. trans-3-Chloro-2-propene-1-ol:NAD+ oxidoreductase, encoded by BCERE0011_RS20770 or WP_000901743.1 or BCERE0011_RS26865 or WP_000438851.1 or WP_001158672.1 or WP_000644506.1 or BCERE0011_RS10500 or WP_000645269.1.
- 6-Thioinosine 5-monophosphate + H2O + NAD+ ⇌ 6-Thioxanthine 5-monophosphate + H+ + NADH in the cytosol. 6-thioinosine 5-monophosphate:NAD+ oxidoreductase, encoded by WP_000264088.1.
- ATP + Viomycin ⇌ ADP + H+ + O-Phosphoviomycin in the cytosol. ATP:viomycin O-phosphotransferase, encoded by WP_000715466.1 or WP_000977679.1 or WP_000085783.1 or BCERE0011_RS20655.

Genes: WP_001158672.1, WP_000901743.1, BCERE0011_RS20770, BCERE0011_RS26865, WP_000438851.1, BCERE0011_RS10500, WP_000645269.1, WP_000644506.1, WP_000947315.1, BCERE0011_RS18660, WP_000414846.1, WP_000591709.1, BCERE0011_RS11905, WP_000216673.1, WP_001138531.1, BCERE0011_RS21295, WP_000674004.1, BCERE0011_RS01135, BCERE0011_RS22730, WP_001167622.1, BCERE0011_RS20985, WP_000758814.1, BCERE0011_RS12730, BCERE0011_RS16790, WP_000129197.1, BCERE0011_RS05520, BCERE0011_RS16095, BCERE0011_RS10650, BCERE0011_RS12745, BCERE0011_RS20040, BCERE0011_RS05655, WP_000444381.1, WP_000380499.1, BCERE0011_RS01865, WP_000879025.1, BCERE0011_RS19640, BCERE0011_RS19530, WP_001044711.1, WP_002024749.1, WP_001025560.1, WP_000868682.1, WP_001248059.1, WP_000042668.1, WP_000940063.1, BCERE0011_RS06235, WP_000687385.1, BCERE0011_RS00050, BCERE0011_RS00045, WP_000264088.1, WP_000715466.1, WP_000977679.1, WP_000085783.1, BCERE0011_RS20655